S33_minglc_871_04-11-2021 (andreas-wagner-uzh/community-assembly-2022): Glycolysis / Gluconeogenesis
Organism: an organism or community that the file does not name
7 reactions.
The model file names no subsystems; reactions are grouped by the subsystem or pathway that their identifiers have in BiGG, VMH, KEGG or MetaCyc, so a group may be only a fragment of its pathway.

reaction | equation | compartment | EC | gene rule | PMID
R05198: alcohol dehydrogenase, forward rxn (ethanol -> acetaldehyde) | Pyrroloquinoline-quinone + etoh <=> Acetaldehyde + PQQH2 | cytosol | - | - | -
R03321: beta-D-Glucose 6-phosphate ketol-isomerase | beta-D-Glucose 6-phosphate <=> 6-O-phosphonato-beta-D-fructofuranose | cytosol | - | - | -
R02740: RXN-6182 | 6-O-phosphonato-alpha-D-glucopyranose <=> 6-O-phosphonato-beta-D-fructofuranose | cytosol | - | - | -
R04780: D-fructose 1,6-diphosphatase | H2O + 1,6-di-O-phosphonato-beta-D-fructofuranose => Phosphate + 6-O-phosphonato-beta-D-fructofuranose | cytosol | - | - | -
R01058: D-glyceraldehyde 3-phosphate:NADP+ oxidoreductase | H2O + NADP + Glyceraldehyde3-phosphate => NADPH + H+ + 3pg | cytosol | - | - | -
R00755: rxn00544 | 2-Hydroxyethyl-ThPP => TPP + Acetaldehyde | cytosol | - | - | -
R00014: pyruvate:thiamin diphosphate acetaldehydetransferase | Pyruvate + TPP => CO2 + 2-Hydroxyethyl-ThPP | cytosol | - | - | -